A KEGG organism pathway
Organism: Cobetia sp. D5 (Prokaryotes > Bacteria > other Gammaproteobacteria > Cobetia)
Projected from a reference pathway through KEGG orthologs, so not all of it need apply to this organism.
Only part of this genome's gene assignments is listed here.

Reactions:
- L-Tyrosine => L-Tyrosyl-tRNA(Tyr). ATP + L-Tyrosine + tRNA(Tyr) <=> AMP + Diphosphate + L-Tyrosyl-tRNA(Tyr) (R02918, EC 6.1.1.1). Catalysed by tyrosyl-tRNA synthetase: tyrS (U0O11_00890).
- L-Alanine => L-Alanyl-tRNA. ATP + L-Alanine + tRNA(Ala) <=> AMP + Diphosphate + L-Alanyl-tRNA (R03038, EC 6.1.1.7). Catalysed by alanyl-tRNA synthetase: alaS (U0O11_15455).
- L-Arginine => L-Arginyl-tRNA(Arg). ATP + L-Arginine + tRNA(Arg) <=> AMP + Diphosphate + L-Arginyl-tRNA(Arg) (R03646, EC 6.1.1.19). Catalysed by arginyl-tRNA synthetase: argS (U0O11_15570).
- L-Asparaginyl-tRNA(Asn) => L-Aspartyl-tRNA(Asn). L-Asparaginyl-tRNA(Asn) + L-Glutamate + Orthophosphate + ADP <=> L-Aspartyl-tRNA(Asn) + L-Glutamine + ATP + H2O (R04212, EC 6.3.5.6). Catalysed by aspartyl-tRNA(Asn)/glutamyl-tRNA(Gln) amidotransferase subunit A: gatA (U0O11_03340), U0O11_07240; aspartyl-tRNA(Asn)/glutamyl-tRNA(Gln) amidotransferase subunit B: gatB (U0O11_03335); aspartyl-tRNA(Asn)/glutamyl-tRNA(Gln) amidotransferase subunit C: gatC (U0O11_03345).
- L-Cysteine => L-Cysteinyl-tRNA(Cys). ATP + L-Cysteine + tRNA(Cys) <=> AMP + Diphosphate + L-Cysteinyl-tRNA(Cys) (R03650, EC 6.1.1.16). Catalysed by cysteinyl-tRNA synthetase: cysS (U0O11_12530).
- Glutaminyl-tRNA => L-Glutamyl-tRNA(Gln). Glutaminyl-tRNA + L-Glutamate + Orthophosphate + ADP <=> L-Glutamyl-tRNA(Gln) + L-Glutamine + ATP + H2O (R03905, EC 6.3.5.7). Catalysed by aspartyl-tRNA(Asn)/glutamyl-tRNA(Gln) amidotransferase subunit A: gatA, U0O11_07240; aspartyl-tRNA(Asn)/glutamyl-tRNA(Gln) amidotransferase subunit B: gatB; aspartyl-tRNA(Asn)/glutamyl-tRNA(Gln) amidotransferase subunit C: gatC.
- Glycine => Glycyl-tRNA(Gly). ATP + Glycine + tRNA(Gly) <=> AMP + Diphosphate + Glycyl-tRNA(Gly) (R03654, EC 6.1.1.14). Catalysed by glycyl-tRNA synthetase alpha chain: glyQ (U0O11_00045); glycyl-tRNA synthetase beta chain: glyS (U0O11_00040).
- L-Histidine => L-Histidyl-tRNA(His). ATP + L-Histidine + tRNA(His) <=> AMP + Diphosphate + L-Histidyl-tRNA(His) (R03655, EC 6.1.1.21). Catalysed by histidyl-tRNA synthetase: hisS (U0O11_14675).
- L-Isoleucine => L-Isoleucyl-tRNA(Ile). ATP + L-Isoleucine + tRNA(Ile) <=> AMP + Diphosphate + L-Isoleucyl-tRNA(Ile) (R03656, EC 6.1.1.5). Catalysed by isoleucyl-tRNA synthetase: ileS (U0O11_16470).
- L-Leucine => L-Leucyl-tRNA. ATP + L-Leucine + tRNA(Leu) <=> AMP + Diphosphate + L-Leucyl-tRNA (R03657, EC 6.1.1.4). Catalysed by leucyl-tRNA synthetase: leuS (U0O11_02975).
- L-Lysine => L-Lysyl-tRNA. ATP + L-Lysine + tRNA(Lys) <=> AMP + Diphosphate + L-Lysyl-tRNA (R03658, EC 6.1.1.6). Catalysed by lysyl-tRNA synthetase, class II: lysS (U0O11_15985).
- L-Methionine => L-Methionyl-tRNA. ATP + L-Methionine + tRNA(Met) <=> AMP + Diphosphate + L-Methionyl-tRNA (R03659, EC 6.1.1.10). Catalysed by methionyl-tRNA synthetase: metG (U0O11_11825).
- L-Methionyl-tRNA + 10-Formyltetrahydrofolate <=> Tetrahydrofolate + N-Formylmethionyl-tRNA (R03940, EC 2.1.2.9). Catalysed by methionyl-tRNA formyltransferase: fmt (U0O11_14760).
- L-Phenylalanine => L-Phenylalanyl-tRNA(Phe). ATP + L-Phenylalanine + tRNA(Phe) <=> AMP + Diphosphate + L-Phenylalanyl-tRNA(Phe) (R03660, EC 6.1.1.20). Catalysed by phenylalanyl-tRNA synthetase alpha chain: pheS (U0O11_12255); phenylalanyl-tRNA synthetase beta chain: pheT (U0O11_12250).
- L-Serine => L-Seryl-tRNA(Ser). ATP + L-Serine + tRNA(Ser) <=> AMP + Diphosphate + L-Seryl-tRNA(Ser) (R03662, EC 6.1.1.11). Catalysed by seryl-tRNA synthetase: serS (U0O11_03900).
- L-Threonine => L-Threonyl-tRNA(Thr). ATP + L-Threonine + tRNA(Thr) <=> AMP + Diphosphate + L-Threonyl-tRNA(Thr) (R03663, EC 6.1.1.3). Catalysed by threonyl-tRNA synthetase: thrS (U0O11_12275).
- L-Aspartate => L-Aspartyl-tRNA(Asp). tRNA(Asp) + L-Aspartate + ATP <=> L-Aspartyl-tRNA(Asp) + Diphosphate + AMP (R05577, EC 6.1.1.12). Catalysed by aspartyl-tRNA synthetase: aspS (U0O11_08315).
- L-Glutamate => L-Glutamyl-tRNA(Glu). tRNA(Glu) + L-Glutamate + ATP <=> L-Glutamyl-tRNA(Glu) + Diphosphate + AMP (R05578, EC 6.1.1.17). Catalysed by glutamyl-tRNA synthetase: gltX (U0O11_02480).
- L-Serine => L-Seryl-tRNA(Sec). ATP + L-Serine + tRNA(Sec) <=> AMP + Diphosphate + L-Seryl-tRNA(Sec) (R08218, EC 6.1.1.11). Catalysed by seryl-tRNA synthetase: serS.

This pathway is Aminoacyl-tRNA biosynthesis - Cobetia sp. D5.
KEGG pathway cobd00970
Class: Genetic Information Processing > Translation
